Biosynthesis of cofactors - Komagataeibacter oboediens (part 1 of 2)
KEGG pathway koi01240
Organism: Komagataeibacter oboediens (Prokaryotes > Bacteria > Alphaproteobacteria > Komagataeibacter)
The steps and any description are KEGG's general ones. This genome's genes are matched to them by orthology.
Class: Pathway map

[Cobalamin biosynthesis, cobyrinate a,c-diamide => cobalamin (module M00122, complete in this genome)]
(1) Cob(II)yrinate a,c diamide => Adenosyl cobyrinate a,c diamide. 2 ATP + 2 Cob(II)yrinate a,c diamide + [Reduced NADPH---hemoprotein reductase] <=> 2 Triphosphate + 2 Adenosyl cobyrinate a,c diamide + [Oxidized NADPH---hemoprotein reductase] (R12184, EC 2.5.1.17). Catalysed by cob(I)alamin adenosyltransferase: LV478_17335; cob(I)alamin adenosyltransferase: cobO (LV478_18300).
(2) Adenosyl cobyrinate a,c diamide => Adenosyl cobyrinate hexaamide. Adenosyl cobyrinate a,c diamide + 4 L-Glutamine + 4 ATP + 4 H2O <=> Adenosyl cobyrinate hexaamide + 4 L-Glutamate + 4 Orthophosphate + 4 ADP (R05225, EC 6.3.5.10). Catalysed by adenosylcobyric acid synthase: LV478_18295.
(3) Adenosyl cobyrinate hexaamide => Adenosyl cobinamide. ATP + Adenosyl cobyrinate hexaamide + (R)-1-Aminopropan-2-ol <=> ADP + Orthophosphate + Adenosyl cobinamide (R07302, EC 6.3.1.10). Catalysed by adenosylcobinamide-phosphate synthase: cbiB (LV478_18290).
(4) Adenosyl cobinamide => Adenosyl cobinamide phosphate. Adenosyl cobinamide + ATP <=> Adenosyl cobinamide phosphate + ADP (R05221, EC 2.7.1.156). Catalysed by adenosylcobinamide kinase / adenosylcobinamide-phosphate guanylyltransferase: cobU (LV478_18305). Alternatively: Adenosyl cobinamide + GTP <=> Adenosyl cobinamide phosphate + GDP (R06558, EC 2.7.1.156). Catalysed by adenosylcobinamide kinase / adenosylcobinamide-phosphate guanylyltransferase: cobU.
  Alternative to steps 3-4: Adenosyl cobyrinate hexaamide => Adenosyl cobinamide phosphate. Adenosyl cobyrinate hexaamide + D-1-Aminopropan-2-ol O-phosphate + ATP <=> Adenosyl cobinamide phosphate + ADP + Orthophosphate (R06529, EC 6.3.1.10). Catalysed by adenosylcobinamide-phosphate synthase: cbiB.
(5) Adenosyl cobinamide phosphate => Adenosine-GDP-cobinamide. Adenosyl cobinamide phosphate + GTP <=> Adenosine-GDP-cobinamide + Diphosphate (R05222, EC 2.7.7.62). Catalysed by adenosylcobinamide kinase / adenosylcobinamide-phosphate guanylyltransferase: cobU.
(6) New starting compound: Dimethylbenzimidazole => N1-(5-Phospho-alpha-D-ribosyl)-5,6-dimethylbenzimidazole. Nicotinate D-ribonucleotide + Dimethylbenzimidazole <=> Nicotinate + N1-(5-Phospho-alpha-D-ribosyl)-5,6-dimethylbenzimidazole + H+ (R04148, EC 2.4.2.21). Catalysed by nicotinate-nucleotide--dimethylbenzimidazole phosphoribosyltransferase: cobT (LV478_18310).
(7) N1-(5-Phospho-alpha-D-ribosyl)-5,6-dimethylbenzimidazole => alpha-Ribazole. N1-(5-Phospho-alpha-D-ribosyl)-5,6-dimethylbenzimidazole + H2O <=> alpha-Ribazole + Orthophosphate (R04594, EC 3.1.3.73). Catalysed by alpha-ribazole phosphatase: LV478_05890, LV478_18320.
(8) Adenosine-GDP-cobinamide + alpha-Ribazole => Cobamide coenzyme. Cobamide coenzyme + GMP <=> Adenosine-GDP-cobinamide + alpha-Ribazole (R05223, EC 2.7.8.26). Catalysed by adenosylcobinamide-GDP ribazoletransferase: cobS (LV478_18315).

[Pimeloyl-ACP biosynthesis, BioC-BioH pathway, malonyl-ACP => pimeloyl-ACP (module M00572, complete in this genome)]
(1) Malonyl-[acyl-carrier protein] => Malonyl-[acp] methyl ester. S-Adenosyl-L-methionine + Malonyl-[acyl-carrier protein] <=> S-Adenosyl-L-homocysteine + Malonyl-[acp] methyl ester (R09543, EC 2.1.1.197). Catalysed by malonyl-CoA O-methyltransferase: bioD (LV478_16030).
(2) Malonyl-[acp] methyl ester => 3-Ketoglutaryl-[acp] methyl ester. Malonyl-[acp] methyl ester + Malonyl-[acyl-carrier protein] <=> 3-Ketoglutaryl-[acp] methyl ester + CO2 + Acyl-carrier protein (R10115, EC 2.3.1.179). Catalysed by 3-oxoacyl-[acyl-carrier-protein] synthase II: fabF (LV478_10455).
(3) 3-Ketoglutaryl-[acp] methyl ester => 3-Hydroxyglutaryl-[acp] methyl ester. 3-Ketoglutaryl-[acp] methyl ester + NADPH + H+ <=> 3-Hydroxyglutaryl-[acp] methyl ester + NADP+ (R10116, EC 1.1.1.100). Catalysed by 3-oxoacyl-[acyl-carrier protein] reductase: LV478_02560, fabG (LV478_10445), LV478_12545, LV478_15695.
(4) 3-Hydroxyglutaryl-[acp] methyl ester => Enoylglutaryl-[acp] methyl ester. 3-Hydroxyglutaryl-[acp] methyl ester <=> Enoylglutaryl-[acp] methyl ester + H2O (R10117, EC 4.2.1.59). Catalysed by 3-hydroxyacyl-[acyl-carrier-protein] dehydratase: fabZ (LV478_08575).
(5) Enoylglutaryl-[acp] methyl ester => Glutaryl-[acp] methyl ester. Enoylglutaryl-[acp] methyl ester + NADPH + H+ <=> Glutaryl-[acp] methyl ester + NADP+ (R10118, EC 1.3.1.10). Catalysed by enoyl-[acyl-carrier protein] reductase I: fabI (LV478_15875).
(6) Glutaryl-[acp] methyl ester => 3-Ketopimeloyl-[acp] methyl ester. Glutaryl-[acp] methyl ester + Malonyl-[acyl-carrier protein] <=> 3-Ketopimeloyl-[acp] methyl ester + CO2 + Acyl-carrier protein (R10119, EC 2.3.1.179). Catalysed by 3-oxoacyl-[acyl-carrier-protein] synthase II: fabF.
(7) 3-Ketopimeloyl-[acp] methyl ester => 3-Hydroxypimeloyl-[acp] methyl ester. 3-Ketopimeloyl-[acp] methyl ester + NADPH + H+ <=> 3-Hydroxypimeloyl-[acp] methyl ester + NADP+ (R10120, EC 1.1.1.100). Catalysed by 3-oxoacyl-[acyl-carrier protein] reductase: LV478_02560, fabG, LV478_12545, LV478_15695.
(8) 3-Hydroxypimeloyl-[acp] methyl ester => Enoylpimeloyl-[acp] methyl ester. 3-Hydroxypimeloyl-[acp] methyl ester <=> Enoylpimeloyl-[acp] methyl ester + H2O (R10121, EC 4.2.1.59). Catalysed by 3-hydroxyacyl-[acyl-carrier-protein] dehydratase: fabZ.
(9) Enoylpimeloyl-[acp] methyl ester => Pimeloyl-[acyl-carrier protein] methyl ester. Enoylpimeloyl-[acp] methyl ester + NADPH + H+ <=> Pimeloyl-[acyl-carrier protein] methyl ester + NADP+ (R10122, EC 1.3.1.10). Catalysed by enoyl-[acyl-carrier protein] reductase I: fabI.
(10) Pimeloyl-[acyl-carrier protein] methyl ester => Pimeloyl-[acyl-carrier protein]. Pimeloyl-[acyl-carrier protein] methyl ester + H2O <=> Pimeloyl-[acyl-carrier protein] + Methanol (R09725, EC 3.1.1.85). Catalysed by pimeloyl-[acyl-carrier protein] methyl ester esterase: LV478_16035.

[Pyrimidine ribonucleotide biosynthesis, UMP => UDP/UTP,CDP/CTP (module M00052, complete in this genome)]
(1) UMP <=> UDP. ATP + UMP <=> ADP + UDP (R00158, EC 2.7.4.22). Catalysed by uridylate kinase: pyrH (LV478_08530).
(2) UDP <=> UTP. ATP + UDP <=> ADP + UTP (R00156, EC 2.7.4.6). Catalysed by nucleoside-diphosphate kinase: ndk (LV478_09070).
(3) UTP => CTP. ATP + UTP + Ammonia <=> ADP + Orthophosphate + CTP (R00571, EC 6.3.4.2). Catalysed by CTP synthase: LV478_15075. Alternatively: ATP + UTP + L-Glutamine + H2O <=> ADP + Orthophosphate + CTP + L-Glutamate (R00573, EC 6.3.4.2). Catalysed by CTP synthase: LV478_15075.
(4) CTP <=> CDP. ATP + CDP <=> ADP + CTP (R00570, EC 2.7.4.6). Catalysed by nucleoside-diphosphate kinase: ndk.

[NAD biosynthesis, aspartate => quinolinate => NAD (module M00115, complete in this genome)]
(1) L-Aspartate => Iminoaspartate. L-Aspartate + Oxygen <=> Iminoaspartate + Hydrogen peroxide (R00481, EC 1.4.3.16). Catalysed by L-aspartate oxidase: LV478_12015.
(2) Iminoaspartate => Quinolinate. Quinolinate + 2 H2O + Orthophosphate <=> Iminoaspartate + Glycerone phosphate (R04292, EC 2.5.1.72). Catalysed by quinolinate synthase: nadA (LV478_12010).
(3) Quinolinate => Nicotinate D-ribonucleotide. Nicotinate D-ribonucleotide + Diphosphate + CO2 <=> Quinolinate + 5-Phospho-alpha-D-ribose 1-diphosphate (R03348, EC 2.4.2.19). Catalysed by nicotinate-nucleotide pyrophosphorylase (carboxylating): nadC (LV478_12020).
(4) Nicotinate D-ribonucleotide => Deamino-NAD+. ATP + Nicotinate D-ribonucleotide <=> Diphosphate + Deamino-NAD+ (R03005, EC 2.7.7.18). Catalysed by nicotinate-nucleotide adenylyltransferase: LV478_07335.
(5) Deamino-NAD+ => NAD+. ATP + Deamino-NAD+ + L-Glutamine + H2O <=> AMP + Diphosphate + NAD+ + L-Glutamate (R00257, EC 6.3.5.1). Catalysed by NAD+ synthase (glutamine-hydrolysing): LV478_07195.

[Coenzyme A biosynthesis, pantothenate => CoA (module M00120, complete in this genome)]
(1) Pantothenate => D-4'-Phosphopantothenate. ATP + Pantothenate <=> ADP + D-4'-Phosphopantothenate (R03018, EC 2.7.1.33). Catalysed by type I pantothenate kinase: coaA (LV478_08005).
(2) D-4'-Phosphopantothenate => (R)-4'-Phosphopantothenoyl-L-cysteine. CTP + D-4'-Phosphopantothenate + L-Cysteine <=> CMP + Diphosphate + (R)-4'-Phosphopantothenoyl-L-cysteine (R04231, EC 6.3.2.5). Catalysed by phosphopantothenoylcysteine decarboxylase / phosphopantothenate---cysteine ligase: coaBC (LV478_10225).
(3) (R)-4'-Phosphopantothenoyl-L-cysteine => Pantetheine 4'-phosphate. (R)-4'-Phosphopantothenoyl-L-cysteine <=> Pantetheine 4'-phosphate + CO2 (R03269, EC 4.1.1.36). Catalysed by phosphopantothenoylcysteine decarboxylase / phosphopantothenate---cysteine ligase: coaBC.
(4) Pantetheine 4'-phosphate => Dephospho-CoA. ATP + Pantetheine 4'-phosphate <=> Diphosphate + Dephospho-CoA (R03035, EC 2.7.7.3). Catalysed by pantetheine-phosphate adenylyltransferase: coaD (LV478_07850).
(5) Dephospho-CoA => CoA. ATP + Dephospho-CoA <=> ADP + CoA (R00130, EC 2.7.1.24). Catalysed by dephospho-CoA kinase: coaE (LV478_10340).

[Biotin biosynthesis, pimeloyl-ACP/CoA => biotin (module M00123, complete in this genome)]
(1) Pimeloyl-[acyl-carrier protein] => 8-Amino-7-oxononanoate. Pimeloyl-[acyl-carrier protein] + L-Alanine <=> 8-Amino-7-oxononanoate + Acyl-carrier protein + CO2 (R10124, EC 2.3.1.47). Catalysed by 8-amino-7-oxononanoate synthase: LV478_10515, LV478_16040.
(2) New starting compound: Pimeloyl-CoA => 8-Amino-7-oxononanoate. Pimeloyl-CoA + L-Alanine <=> 8-Amino-7-oxononanoate + CoA + CO2 (R03210, EC 2.3.1.47). Catalysed by 8-amino-7-oxononanoate synthase: LV478_10515, LV478_16040.
(3) 8-Amino-7-oxononanoate => 7,8-Diaminononanoate. S-Adenosyl-L-methionine + 8-Amino-7-oxononanoate <=> S-Adenosyl-4-methylthio-2-oxobutanoate + 7,8-Diaminononanoate (R03231, EC 2.6.1.62). Catalysed by adenosylmethionine---8-amino-7-oxononanoate aminotransferase: LV478_16045.
(4) 7,8-Diaminononanoate => Dethiobiotin. ATP + 7,8-Diaminononanoate + CO2 <=> ADP + Orthophosphate + Dethiobiotin (R03182, EC 6.3.3.3). Catalysed by dethiobiotin synthetase: bioD.
(5) Dethiobiotin => Biotin. Dethiobiotin + Sulfur donor + 2 S-Adenosyl-L-methionine + 2 e- + 2 H+ <=> Biotin + 2 L-Methionine + 2 5'-Deoxyadenosine (R01078, EC 2.8.1.6). Catalysed by biotin synthase: bioB (LV478_10400).

[Molybdenum cofactor biosynthesis, GTP => molybdenum cofactor (module M00880, complete in this genome)]
(1) GTP => (8S)-3',8-Cyclo-7,8-dihydroguanosine 5'-triphosphate. GTP + S-Adenosyl-L-methionine + Reduced acceptor <=> (8S)-3',8-Cyclo-7,8-dihydroguanosine 5'-triphosphate + 5'-Deoxyadenosine + L-Methionine + Acceptor (R09394, EC 4.1.99.22). Catalysed by GTP 3',8-cyclase: moaA (LV478_16135).
(2) (8S)-3',8-Cyclo-7,8-dihydroguanosine 5'-triphosphate => Precursor Z. (8S)-3',8-Cyclo-7,8-dihydroguanosine 5'-triphosphate + H2O <=> Precursor Z + Diphosphate (R11372, EC 4.6.1.17). Catalysed by cyclic pyranopterin monophosphate synthase: moaC (LV478_15120).
(3) Precursor Z => Molybdopterin. Precursor Z + 2 Thiocarboxy-[sulfur-carrier protein] <=> Molybdopterin + 2 Sulfur-carrier protein (R09395, EC 2.8.1.12). Catalysed by molybdopterin synthase catalytic subunit: LV478_15475.
(4) Molybdopterin => Adenylated molybdopterin. ATP + Molybdopterin <=> Diphosphate + Adenylated molybdopterin (R09726, EC 2.7.7.75). Catalysed by molybdopterin adenylyltransferase: moaB (LV478_03915).
(5) Adenylated molybdopterin => Molybdoenzyme molybdenum cofactor. Adenylated molybdopterin + Molybdate <=> Molybdoenzyme molybdenum cofactor + AMP + H2O (R09735, EC 2.10.1.1). Catalysed by molybdopterin molybdotransferase: LV478_13320, LV478_16020.

[Adenine ribonucleotide biosynthesis, IMP => ADP,ATP (module M00049, complete in this genome)]
(1) IMP => N6-(1,2-Dicarboxyethyl)-AMP. GTP + IMP + L-Aspartate <=> GDP + Orthophosphate + N6-(1,2-Dicarboxyethyl)-AMP (R01135, EC 6.3.4.4). Catalysed by adenylosuccinate synthase: LV478_08145.
(2) N6-(1,2-Dicarboxyethyl)-AMP => AMP. N6-(1,2-Dicarboxyethyl)-AMP <=> Fumarate + AMP (R01083, EC 4.3.2.2). Catalysed by adenylosuccinate lyase: purB (LV478_15180).
(3) AMP => ADP. ATP + AMP <=> 2 ADP (R00127, EC 2.7.4.3). Catalysed by adenylate kinase: LV478_17825.
(4) ADP => ATP. ATP + NDP <=> ADP + Nucleoside triphosphate (R00331, EC 2.7.4.6). Catalysed by nucleoside-diphosphate kinase: ndk.

[Lipoic acid biosynthesis, plants and bacteria, octanoyl-ACP => dihydrolipoyl-E2/H (module M00881, complete in this genome)]
(1) Octanoyl-[acp] => [Lipoyl-carrier protein E2]-N6-octanoyl-L-lysine. Octanoyl-[acp] + Lipoyl-carrier protein E2 <=> [Lipoyl-carrier protein E2]-N6-octanoyl-L-lysine + Acyl-carrier protein (R12427, EC 2.3.1.181). Catalysed by lipoyl(octanoyl) transferase: lipB (LV478_16160).
(2) [Lipoyl-carrier protein E2]-N6-octanoyl-L-lysine => Enzyme N6-(dihydrolipoyl)lysine. [Lipoyl-carrier protein E2]-N6-octanoyl-L-lysine + [Fe-S] cluster scaffold protein carrying a [4Fe-4S]2+ cluster + 2 S-Adenosyl-L-methionine + 2 Reduced [2Fe-2S] ferredoxin + 8 H+ <=> Enzyme N6-(dihydrolipoyl)lysine + [Fe-S] cluster scaffold protein + 2 Hydrogen sulfide + 4 Fe2+ + 2 L-Methionine + 2 5'-Deoxyadenosine + 2 Oxidized [2Fe-2S] ferredoxin (R12423, EC 2.8.1.8). Catalysed by lipoyl synthase: lipA (LV478_15145).
(3) From the substrate of step 1: Octanoyl-[acp] => [Glycine cleavage system H]-N6-octanoyl-L-lysine. Octanoyl-[acp] + Glycine cleavage system H <=> [Glycine cleavage system H]-N6-octanoyl-L-lysine + Acyl-carrier protein (R12428, EC 2.3.1.181). Catalysed by lipoyl(octanoyl) transferase: lipB.
(4) [Glycine cleavage system H]-N6-octanoyl-L-lysine => Dihydrolipoylprotein. [Glycine cleavage system H]-N6-octanoyl-L-lysine + [Fe-S] cluster scaffold protein carrying a [4Fe-4S]2+ cluster + 2 S-Adenosyl-L-methionine + 2 Reduced [2Fe-2S] ferredoxin + 8 H+ <=> Dihydrolipoylprotein + [Fe-S] cluster scaffold protein + 2 Hydrogen sulfide + 4 Fe2+ + 2 L-Methionine + 2 5'-Deoxyadenosine + 2 Oxidized [2Fe-2S] ferredoxin (R12424, EC 2.8.1.8). Catalysed by lipoyl synthase: lipA.

[Glutathione biosynthesis, glutamate => glutathione (module M00118, complete in this genome)]
(1) L-Glutamate => gamma-L-Glutamyl-L-cysteine. ATP + L-Glutamate + L-Cysteine <=> ADP + Orthophosphate + gamma-L-Glutamyl-L-cysteine (R00894, EC 6.3.2.2). Catalysed by glutamate---cysteine ligase: LV478_15790.
(2) gamma-L-Glutamyl-L-cysteine => Glutathione. ATP + gamma-L-Glutamyl-L-cysteine + Glycine <=> ADP + Orthophosphate + Glutathione (R00497, EC 6.3.2.3). Catalysed by glutathione synthase: gshB (LV478_08745).

[Cobalamin biosynthesis, anaerobic, uroporphyrinogen III => sirohydrochlorin => cobyrinate a,c-diamide (module M00924, partly present)]
(1) Uroporphyrinogen III => Precorrin 2. 2 S-Adenosyl-L-methionine + Uroporphyrinogen III <=> 2 S-Adenosyl-L-homocysteine + Precorrin 2 (R03194, EC 2.1.1.107). Catalysed by uroporphyrin-III C-methyltransferase / precorrin-2 dehydrogenase / sirohydrochlorin ferrochelatase: cysG (LV478_04565).
(2) Precorrin 2 => Sirohydrochlorin. Precorrin 2 + NAD+ <=> Sirohydrochlorin + NADH + H+ (R03947, EC 1.3.1.76). Catalysed by uroporphyrin-III C-methyltransferase / precorrin-2 dehydrogenase / sirohydrochlorin ferrochelatase: cysG.
(3) Sirohydrochlorin => Cobalt-sirohydrochlorin. Reaction R05807. No gene is listed for this step.
(4) Cobalt-sirohydrochlorin => Cobalt-factor III. Cobalt-sirohydrochlorin + S-Adenosyl-L-methionine <=> Cobalt-factor III + S-Adenosyl-L-homocysteine (R05808, EC 2.1.1.151). Catalysed by precorrin-2/cobalt-factor-2 C20-methyltransferase: LV478_06430.
(5) Cobalt-factor III => Cobalt-precorrin 4. S-Adenosyl-L-methionine + Cobalt-factor III + Reduced acceptor <=> S-Adenosyl-L-homocysteine + Cobalt-precorrin 4 + Acceptor (R11580, EC 2.1.1.272). Catalysed by precorrin-3B C17-methyltransferase / cobalt-factor III methyltransferase: cobJ (LV478_06425).
(6) Cobalt-precorrin 4 => Cobalt-precorrin 5A. Cobalt-precorrin 4 + S-Adenosyl-L-methionine <=> Cobalt-precorrin 5A + S-Adenosyl-L-homocysteine (R05810, EC 2.1.1.271). Catalysed by precorrin-4/cobalt-precorrin-4 C11-methyltransferase: cobM (LV478_06405).
(7) Cobalt-precorrin 5A => Cobalt-precorrin 5B. Cobalt-precorrin 5A + H2O <=> Cobalt-precorrin 5B + Acetaldehyde (R07772, EC 3.7.1.12). Catalysed by cobalt-precorrin 5A hydrolase: LV478_06410.
(8) Cobalt-precorrin 5B => Cobalt-precorrin 6. Cobalt-precorrin 5B + S-Adenosyl-L-methionine <=> Cobalt-precorrin 6 + S-Adenosyl-L-homocysteine (R07773, EC 2.1.1.195). Catalysed by cobalt-precorrin-5B (C1)-methyltransferase: LV478_06400.
(9) Cobalt-precorrin 6 => Cobalt-dihydro-precorrin 6. Cobalt-precorrin 6 + NADH + H+ <=> Cobalt-dihydro-precorrin 6 + NAD+ (R05812, EC 1.3.1.106). Catalysed by precorrin-6A/cobalt-precorrin-6A reductase: LV478_06420.
(10) Cobalt-dihydro-precorrin 6 => Cobalt-precorrin 7. Cobalt-dihydro-precorrin 6 + S-Adenosyl-L-methionine <=> Cobalt-precorrin 7 + S-Adenosyl-L-homocysteine + CO2 (R07774, EC 2.1.1.196). Catalysed by precorrin-6B C5,15-methyltransferase / cobalt-precorrin-6B C5,C15-methyltransferase: cbiE (LV478_06415).
(11) Cobalt-precorrin 7 => Cobalt-precorrin 8. Cobalt-precorrin 7 + S-Adenosyl-L-methionine <=> Cobalt-precorrin 8 + S-Adenosyl-L-homocysteine (R07775, EC 2.1.1.289). Catalysed by precorrin-6B C5,15-methyltransferase / cobalt-precorrin-6B C5,C15-methyltransferase: cbiE.
(12) Cobalt-precorrin 8 <=> Cobyrinate (R05814, EC 5.4.99.60). Catalysed by precorrin-8X/cobalt-precorrin-8 methylmutase: LV478_06435.
(13) Cobyrinate => Cob(II)yrinate a,c diamide. Cobyrinate + 2 L-Glutamine + 2 ATP + 2 H2O <=> Cob(II)yrinate a,c diamide + 2 L-Glutamate + 2 ADP + 2 Orthophosphate (R05815, EC 6.3.5.11). Catalysed by cobyrinic acid a,c-diamide synthase: LV478_06395.

[Cobalamin biosynthesis, aerobic, uroporphyrinogen III => precorrin 2 => cobyrinate a,c-diamide (module M00925, partly present)]
(1) Uroporphyrinogen III => Precorrin 2. Reaction R03194 (cysG), as in step 1 of module M00924.
(2) Precorrin 2 => Precorrin 3A. S-Adenosyl-L-methionine + Precorrin 2 <=> S-Adenosyl-L-homocysteine + Precorrin 3A + H+ (R03948, EC 2.1.1.130). Catalysed by precorrin-2/cobalt-factor-2 C20-methyltransferase: LV478_06430.
(3) Precorrin 3A => Precorrin 3B. Precorrin 3A + Oxygen + NADH + H+ <=> Precorrin 3B + NAD+ + H2O (R05217, EC 1.14.13.83). Catalysed by precorrin-3B synthase: cobG (LV478_06440).
(4) Precorrin 3B => Precorrin 4. S-Adenosyl-L-methionine + Precorrin 3B <=> S-Adenosyl-L-homocysteine + Precorrin 4 (R05180, EC 2.1.1.131). Catalysed by precorrin-3B C17-methyltransferase / cobalt-factor III methyltransferase: cobJ.
(5) Precorrin 4 => Precorrin 5. S-Adenosyl-L-methionine + Precorrin 4 <=> S-Adenosyl-L-homocysteine + Precorrin 5 (R05181, EC 2.1.1.133). Catalysed by precorrin-4/cobalt-precorrin-4 C11-methyltransferase: cobM.
(6) Precorrin 5 => Precorrin 6X. Reaction R05219. No gene is listed for this step.
(7) Precorrin 6X => Precorrin 6Y. Precorrin 6Y + NADP+ <=> Precorrin 6X + NADPH + H+ (R05150, EC 1.3.1.54). Catalysed by precorrin-6A/cobalt-precorrin-6A reductase: LV478_06420.
(8) Precorrin 6Y => Precorrin 8X. 2 S-Adenosyl-L-methionine + Precorrin 6Y <=> 2 S-Adenosyl-L-homocysteine + Precorrin 8X + CO2 (R05149, EC 2.1.1.132). Catalysed by precorrin-6B C5,15-methyltransferase / cobalt-precorrin-6B C5,C15-methyltransferase: cbiE.
(9) Precorrin 8X <=> Hydrogenobyrinate (R05177, EC 5.4.99.61). Catalysed by precorrin-8X/cobalt-precorrin-8 methylmutase: LV478_06435.
(10) Hydrogenobyrinate => Hydrogenobyrinate a,c diamide. Hydrogenobyrinate + 2 L-Glutamine + 2 ATP + 2 H2O <=> Hydrogenobyrinate a,c diamide + 2 Orthophosphate + 2 L-Glutamate + 2 ADP (R05224, EC 6.3.5.9). Catalysed by cobyrinic acid a,c-diamide synthase: LV478_06395.
(11) Hydrogenobyrinate a,c diamide => Cob(II)yrinate a,c diamide. Hydrogenobyrinate a,c diamide + Cobalt ion + ATP + H2O <=> Cob(II)yrinate a,c diamide + Orthophosphate + ADP + H+ (R05227, EC 6.6.1.2). Catalysed by cobaltochelatase CobN: cobN (LV478_06445); cobaltochelatase CobS: cobS (LV478_16180); cobaltochelatase CobT: LV478_16185.

[Heme biosynthesis, plants and bacteria, glutamate => heme (module M00121, partly present)]
(1) L-Glutamate => L-Glutamyl-tRNA(Glu). tRNA(Glu) + L-Glutamate + ATP <=> L-Glutamyl-tRNA(Glu) + Diphosphate + AMP (R05578, EC 6.1.1.17). Catalysed by glutamyl-tRNA synthetase: gltX (LV478_03270), gltX (LV478_08335).
(2) L-Glutamyl-tRNA(Glu) => (S)-4-Amino-5-oxopentanoate. Reaction R04109. No gene is listed for this step.
(3) (S)-4-Amino-5-oxopentanoate => 5-Aminolevulinate. Reaction R02272. No gene is listed for this step.
(4) 5-Aminolevulinate => Porphobilinogen. 2 5-Aminolevulinate <=> Porphobilinogen + 2 H2O (R00036, EC 4.2.1.24). Catalysed by porphobilinogen synthase: hemB (LV478_15915).
(5) Porphobilinogen => Hydroxymethylbilane. 4 Porphobilinogen + H2O <=> Hydroxymethylbilane + 4 Ammonia (R00084, EC 2.5.1.61). Catalysed by hydroxymethylbilane synthase: hemC (LV478_08840).
(6) Hydroxymethylbilane => Uroporphyrinogen III. Hydroxymethylbilane <=> Uroporphyrinogen III + H2O (R03165, EC 4.2.1.75). Catalysed by uroporphyrinogen-III synthase: LV478_08845.
(7) Uroporphyrinogen III => Coproporphyrinogen III. Uroporphyrinogen III <=> Coproporphyrinogen III + 4 CO2 (R03197, EC 4.1.1.37). Catalysed by uroporphyrinogen decarboxylase: hemE (LV478_05600).
